R_intestinalis_L182 (cumbof/muODE): L-phenylalanine biosynthesis I
Organism: an organism or community that the file does not name
14 reactions and 6 genes.

1. L-arogenate hydro-lyase (decarboxylating; L-phenylalanine-forming) (rxn00490_c0), EC 4.2.1.51
   H+ + Pretyrosine → H2O + CO2 + L-Phenylalanine  (cytosol)
   Genes: LR027880_1_2108
   KEGG R00691; MetaNetX MNXR95958

2. L-Phenylalanine:2-oxoglutarate aminotransferase (rxn00493_c0), EC 2.6.1.1, 2.6.1.57, 2.6.1.27
   2-Oxoglutarate + L-Phenylalanine ⇌ L-Glutamate + Phenylpyruvate  (cytosol)
   Genes: LR027880_1_1170 or LR027880_1_3158 or LR027880_1_3171 or LR027880_1_3347 or LR027880_1_3882
   MetaNetX MNXR102631

3. L-Aspartate:2-oxoglutarate aminotransferase (rxn00260_c0), EC 2.6.1.1, 2.6.1.57, 2.6.1.27
   2-Oxoglutarate + L-Aspartate ⇌ L-Glutamate + Oxaloacetate  (cytosol)
   Genes: LR027880_1_1170 or LR027880_1_3158 or LR027880_1_3171 or LR027880_1_3347 or LR027880_1_3882
   KEGG R00355; MetaNetX MNXR96079

4. L-Tryptophan:2-oxoglutarate aminotransferase (rxn00483_c0), EC 2.6.1.1, 2.6.1.57, 2.6.1.27
   2-Oxoglutarate + L-Tryptophan ⇌ L-Glutamate + Indolepyruvate  (cytosol)
   Genes: LR027880_1_1170 or LR027880_1_3158 or LR027880_1_3171 or LR027880_1_3347 or LR027880_1_3882
   KEGG R00684; MetaNetX MNXR104947

5. L-Tyrosine:2-oxoglutarate aminotransferase (rxn00527_c0), EC 2.6.1.1, 2.6.1.57, 2.6.1.27
   2-Oxoglutarate + L-Tyrosine ⇌ L-Glutamate + p-hydroxyphenylpyruvate  (cytosol)
   Genes: LR027880_1_1170 or LR027880_1_3158 or LR027880_1_3171 or LR027880_1_3347 or LR027880_1_3882
   KEGG R00734; MetaNetX MNXR105000

6. L-Cysteine:2-oxoglutarate aminotransferase (rxn00647_c0), EC 2.6.1.1, 2.6.1.57, 2.6.1.27
   2-Oxoglutarate + L-Cysteine ⇌ L-Glutamate + Mercaptopyruvate  (cytosol)
   Genes: LR027880_1_1170 or LR027880_1_3158 or LR027880_1_3171 or LR027880_1_3347 or LR027880_1_3882
   KEGG R00895, R00896; MetaNetX MNXR96990

7. L-Cysteate:2-oxoglutarate aminotransferase (rxn01757_c0), EC 2.6.1.1, 2.6.1.57, 2.6.1.27
   2-Oxoglutarate + L-Cysteate ⇌ L-Glutamate + 3-Sulfopyruvate  (cytosol)
   Genes: LR027880_1_1170 or LR027880_1_3158 or LR027880_1_3171 or LR027880_1_3347 or LR027880_1_3882
   KEGG R02433; MetaNetX MNXR95161

8. 3-Sulfino-L-alanine:2-oxoglutarate aminotransferase (rxn01906_c0), EC 2.6.1.1, 2.6.1.57, 2.6.1.27
   2-Oxoglutarate + 3-Sulfinoalanine ⇌ L-Glutamate + 3-Sulfinopyruvate  (cytosol)
   Genes: LR027880_1_1170 or LR027880_1_3158 or LR027880_1_3171 or LR027880_1_3347 or LR027880_1_3882
   KEGG R02619; MetaNetX MNXR107620

9. 5-Hydroxy-L-tryptophan:2-oxoglutarate aminotransferase (rxn01947_c0), EC 2.6.1.1, 2.6.1.57, 2.6.1.27
   2-Oxoglutarate + 5-Hydroxy-L-tryptophan ⇌ L-Glutamate + 5-Hydroxyindolepyruvate  (cytosol)
   Genes: LR027880_1_1170 or LR027880_1_3158 or LR027880_1_3171 or LR027880_1_3347 or LR027880_1_3882
   MetaNetX MNXR107675

10. 2-keto-4-methylthiobutyrate transamination (rxn05108_c0), EC 2.6.1.1, 2.6.1.57, 2.6.1.27
   L-Glutamate + 4-methylthio 2-oxobutyrate ⇌ 2-Oxoglutarate + L-Methionine  (cytosol)
   Genes: LR027880_1_1170 or LR027880_1_3158 or LR027880_1_3171 or LR027880_1_3347 or LR027880_1_3882
   KEGG R07396; MetaNetX MNXR95923

11. L-erythro-4-Hydroxyglutamate:2-oxoglutarate aminotransferase (rxn15507_c0), EC 2.6.1.1, 2.6.1.57, 2.6.1.27
   2-Oxoglutarate + (2S,4R)-2-amino-4-hydroxypentanedioate ⇌ L-Glutamate + (2R)-2-hydroxy-4-oxopentanedioate  (cytosol)
   Genes: LR027880_1_1170 or LR027880_1_3158 or LR027880_1_3171 or LR027880_1_3347 or LR027880_1_3882

12. L-arogenate:2-oxoglutarate aminotransferase (rxn01270_c0), EC 2.6.1.1, 2.6.1.57, 2.6.1.27
   Oxaloacetate + Pretyrosine ⇌ L-Aspartate + Prephenate  (cytosol)
   Genes: LR027880_1_1170 or LR027880_1_3158 or LR027880_1_3171 or LR027880_1_3347 or LR027880_1_3882
   KEGG R01731; MetaNetX MNXR107146

13. prephenate hydro-lyase (decarboxylating; phenylpyruvate-forming) (rxn01000_c0), EC 4.2.1.51
   H+ + Prephenate → H2O + CO2 + Phenylpyruvate  (cytosol)
   Genes: LR027880_1_2108
   MetaNetX MNXR103123

14. Chorismate pyruvatemutase (rxn01256_c0), EC 5.4.99.5
   Chorismate → Prephenate  (cytosol)
   Genes: LR027880_1_2108
   KEGG R01715; MetaNetX MNXR96708

Genes: LR027880_1_1170, LR027880_1_3158, LR027880_1_3171, LR027880_1_3347, LR027880_1_3882, LR027880_1_2108